Reactions with no subsystem in Synechocystis sp. PCC 6803
Subsystem of Model_iJN678 (Doeme/ISB18), a genome-scale metabolic model of Synechocystis sp. PCC 6803. It holds 13 reactions and 85 genes.

- CO2 + H2O <-> H+ + Bicarbonate in the cytosol. HCO3 equilibration reaction (EC 4.2.1.1), encoded by (slr1347) or (slr0051).
- Plastoquinone [periplasm] + Succinate [cytosol] -> Fumarate [cytosol] + Plastoquinol [periplasm]. Succinate dehydrogenase (periplasm) (EC 1.3.99.1), encoded by slr1233 and sll0823 and sll1625.
- H+ + 0.5 O2 + NADPH -> H2O + NADP+ in the cytosol. Mehler reaction (EC 1.6.3.2), encoded by (sll1521) or (sll0550).
- 2 H+ [cytosol] + 2 Ferricytochrome c6 [thylakoid lumen] + Plastoquinol [thylakoid lumen] -> 4 H+ [thylakoid lumen] + 2 Ferrocytochrome c6 [thylakoid lumen] + Plastoquinone [thylakoid lumen]. Cytochrome b6/f complex (EC 1.10.99.1), encoded by sll1317 and slr0342 and sll1182 and sll1316 and slr1185 and slr0343 and sll0199 and smr0010 and ssl3803 and smr0003 and sml0004 and sll1578 and sll1577 and sll1579 and sll1580 and ssl3093 and slr1878 and sll1051 and sll1471 and slr2051 and slr2067 and slr1986 and ssr3383 and sll0928 and slr0335 and slr1459.
- 4 H+ [cytosol] + 2 Ferrocytochrome c6 [thylakoid lumen] + 0.5 O2 [thylakoid lumen] -> 2 H+ [thylakoid lumen] + 2 Ferricytochrome c6 [thylakoid lumen] + H2O [thylakoid lumen]. Cytochrome c oxidase, synechocystis (2 protons) (EC 1.9.3.1), encoded by (slr1137 or slr2082) and (sll0813 or slr1136) and (slr1138 or slr2083).
- 2 Ferrocytochrome c6 [thylakoid lumen] + 2 Oxidized ferredoxin [cytosol] + 2 Photon [cytosol] -> 2 Ferricytochrome c6 [thylakoid lumen] + 2 Reduced ferredoxin [cytosol]. Photosystem I (ferrocytochrome), encoded by slr1834 and slr1835 and ssl0563 and slr0737 and ssr2831 and sll0819 and smr0004 and sml0008 and (sll0629 or ssr0390) and slr1655 and smr0005.
- 2 H+ [cytosol] + Plastoquinone [thylakoid lumen] + 2 Reduced ferredoxin [cytosol] -> Plastoquinol [thylakoid lumen] + 2 Oxidized ferredoxin [cytosol]. Cyclic Electron Flow (EC 1.18.1.2), encoded by ssr2016.
- H+ + NADP+ + 2 Reduced ferredoxin <-> NADPH + 2 Oxidized ferredoxin in the cytosol. Ferredoxin---NADP+ reductase (EC 1.18.1.2), encoded by (sll1382 or slr0150 or slr1828 or ssl0020) and sll0248 and slr1643.
- 2 Plastocyanin(Cu+) [thylakoid lumen] + 2 Oxidized ferredoxin [cytosol] + 2 Photon [cytosol] -> 2 Plastocyanin(Cu2+) [thylakoid lumen] + 2 Reduced ferredoxin [cytosol]. Photosystem I (plastocyanin), encoded by slr1834 and slr1835 and ssl0563 and slr0737 and ssr2831 and sll0819 and smr0004 and sml0008 and (sll0629 or ssr0390) and slr1655 and smr0005.
- 2 H+ [cytosol] + Plastoquinol [thylakoid lumen] + 2 Plastocyanin(Cu2+) [thylakoid lumen] -> 4 H+ [thylakoid lumen] + Plastoquinone [thylakoid lumen] + 2 Plastocyanin(Cu+) [thylakoid lumen]. Cytochrome b6/f complex (EC 1.10.99.1), encoded by sll1317 and slr0342 and sll1182 and sll1316 and slr1185 and slr0343 and sll0199 and smr0010 and ssl3803 and smr0003 and sml0004 and sll1578 and sll1577 and sll1579 and sll1580 and ssl3093 and slr1878 and sll1051 and sll1471 and slr2051 and slr2067 and slr1986 and ssr3383 and sll0928 and slr0335 and slr1459.
- 4 H+ [cytosol] + 2 Plastocyanin(Cu+) [thylakoid lumen] + 0.5 O2 [thylakoid lumen] -> 2 H+ [thylakoid lumen] + 2 Plastocyanin(Cu2+) [thylakoid lumen] + H2O [thylakoid lumen]. Cytochrome c oxidase, synechocystis (2 protons) (EC 1.9.3.1), encoded by (slr1137 or slr2082) and (sll0813 or slr1136) and (slr1138 or slr2083).
- 2 H+ [cytosol] + Plastoquinone [thylakoid lumen] + H2O [thylakoid lumen] + 2 Photon [cytosol] -> 2 H+ [thylakoid lumen] + Plastoquinol [thylakoid lumen] + 0.5 O2 [thylakoid lumen]. Photosystem II, encoded by sll1867 and slr1181 and slr1311 and sll0849 and slr0927 and slr0906 and sll0851 and ssr3451 and smr0006 and ssl2598 and sml0001 and smr0008 and sml0005 and smr0007 and sml0003 and smr0009 and sll0427 and sll1418 and sll1194 and sll0258 and sll1398 and slr1739 and sml0002 and sml0007 and slr1645.
- Plastoquinol + 0.5 O2 -> Plastoquinone + H2O in the thylakoid lumen. Cytochrome oxidase bd (plastocianine-8  2 protons) (lumen), encoded by slr1379 and slr1380.

Genes: sll1317, slr0342, sll1182, sll1316, slr1185, slr0343, sll0199, smr0010, ssl3803, smr0003, sml0004, sll1578, sll1577, sll1579, sll1580, ssl3093, slr1878, sll1051, sll1471, slr2051, slr2067, slr1986, ssr3383, sll0928, slr0335, slr1459, ssr2016, slr1137, slr2082, sll0813, slr1136, slr1138, slr2083, slr1379, slr1380, sll1382, slr0150, slr1828, ssl0020, sll0248, slr1643, slr1347, slr0051, slr1834, slr1835, ssl0563, slr0737, ssr2831, sll0819, smr0004, sml0008, sll0629, ssr0390, slr1655, smr0005, sll1867, slr1181, slr1311, sll0849, slr0927, slr0906, sll0851, ssr3451, smr0006, ssl2598, sml0001, smr0008, sml0005, smr0007, sml0003, smr0009, sll0427, sll1418, sll1194, sll0258, sll1398, slr1739, sml0002, sml0007, slr1645, slr1233, sll0823, sll1625, sll1521, sll0550